P2_C2 (Mvgnu/glyclact): Amino acids and related molecules
Organism: an organism or community that the file does not name
6 reactions and 1 gene.
The model file names no subsystems; reactions are grouped by the subsystem or pathway that their identifiers have in BiGG, VMH, KEGG or MetaCyc, so a group may be only a fragment of its pathway.

1. 3 hydroxyisobutyrate dehydrogenase (HIBD)
   3-Hydroxy-2-methylpropanoate + Nicotinamide adenine dinucleotide → 2-Methyl-3-oxopropanoate + H+ + Nicotinamide adenine dinucleotide - reduced  (cytosol)

2. L methionine R oxide reductase  trdrd (METSR_R1)
   L methionine R oxide + Reduced thioredoxin → H2O + L-Methionine + Oxidized thioredoxin  (cytosol)

3. L methionine S oxide reductase  trdrd (METSR_S1), EC 1.8.4.13, 1.8.4.14
   L Methionine S oxide + Reduced thioredoxin → H2O + L-Methionine + Oxidized thioredoxin  (cytosol)

4. Sulfinoalanine decarboxylase (SALADC2), EC 4.1.1.15, 4.1.1.29
   L-Cysteate + H+ → CO2 + Taurine  (cytosol)

5. Ornithine transacetylase (ORNTAC_1), EC 2.3.1.35
   N2-Acetyl-L-ornithine + L-Glutamate ⇌ N-Acetyl-L-glutamate + L Ornithine  (cytosol)

6. Ornithine transaminase (ORNTA_1), EC 2.6.1.13
   2-Oxoglutarate + L Ornithine → L-Glutamate 5-semialdehyde + L-Glutamate  (cytosol)
   Genes: IIHBOHIA_00617